Rhamnolipid Biosynthesis RL(10:0(3-OH)/12:1(3-OH,5Z)) (PW123711)

Organism: Pseudomonas aeruginosa
Category: Metabolic

Description
Rhamnolipids (RL) consist of a fatty acyl moiety composed of a 3-(3-hydroxyalkanoyloxy)alkaloid acid (HAA) and a sugar moiety composed of one or two rhamnose sugars. Rhamnolipids function as surfactants and virulence factors and are involved in biofilm formation and cell motility. The rhamnose sugar component is produced via the dTDP-L-rhamnose biosynthetic pathway which forms dTDP-L-rhamnose from glucose 6-phosphate (G6P) in five steps. First, glucose 6-phosphate is converted into glucose 1-phosphate (G1P) via the enzyme phosphoglucomutase (AlgC). Second, glucose 1-phosphate is converted into dTDP-D-glucose via the enzyme glucose-1-phosphate thymidylyltransferase (RmlA). Third, dTDP-D-glucose is converted into dTDP-4-dehydro-6-deoxy-D-glucose via the enzyme dTDP-glucose 4,6-dehydratase (RmlB). Fourth, dTDP-4-dehydro-6-deoxy-D-glucose is converted into dTDP-4-dehydro-L-rhamnose via the enzyme dTDP-4-dehydrorhamnose 3,5-epimerase (RmlC). Fifth, dTDP-4-dehydro-L-rhamnose is converted into dTDP-L-rhamnose via the enzyme dTDP-4-dehydrorhamnose reductase (RmlD). The HAA component is synthesized from 3-hydroxyacyl-[acyl-carrier protein] diverted from fatty acid biosynthesis via the enzyme 3-(3-hydroxydecanoyloxy)decanoate synthase (RhIA). The final step in rhamnolipid biosynthesis is the formation of the glycosidic link between the rhamnose sugar component and the HAA component. This is accomplished by two rhamnosyltransferases (RhlB and RhlC) which catalyze sequential glycosyl transfer reactions to first form mono-rhamnolipids (via RhIB) and then di-rhamnolipids (via RhIC). RHlA, RHlB, and RHlC are associated with the inner membrane.

Reactions among these elements
1. 2 (3R)-3-Hydroxyacyl-[acyl-carrier protein]  + Water => HAA(10:0(3-OH)/12:1(3-OH,5Z)) + Hydrogen Ion + 2 [Acyl-carrier protein]; catalysed by Rhamnosyltransferase subunit A (rhlA)
2. Glucose 6-phosphate <=> Glucose 1-phosphate; catalysed by Phosphomannomutase/phosphoglucomutase (algC)
3. Thymidine 5'-triphosphate + Glucose 1-phosphate => dTDP-D-glucose + Pyrophosphate; catalysed by Glucose-1-phosphate thymidylyltransferase
4. dTDP-D-glucose => dTDP-4-dehydro-6-deoxy-D-glucose + Water; catalysed by dTDP-glucose 4,6-dehydratase
5. dTDP-4-dehydro-6-deoxy-D-glucose <=> dTDP-4-dehydro-β-L-rhamnose; catalysed by dTDP-4-dehydrorhamnose 3,5-epimerase (rmlC)
6. dTDP-4-dehydro-β-L-rhamnose + NADPH + Hydrogen Ion => NADP + dTDP-β-L-rhamnose; catalysed by dTDP-4-Dehydrorhamnose reductase, dTDP-4-dehydrorhamnose reductase

Proteins
Phosphomannomutase/phosphoglucomutase (algC, P26276); dTDP-4-dehydrorhamnose 3,5-epimerase (rmlC, Q7AYQ8); dTDP-4-dehydrorhamnose 3,5-epimerase (rmlC, Q9HU21); 3-(3-Hydroxydecanoyloxy)decanoate synthase (rhlA, Q51559); Glucose-1-phosphate thymidylyltransferase; dTDP-glucose 4,6-dehydratase; dTDP-4-dehydrorhamnose reductase; Rhamnosyltransferase chain B; Rhamnosyltransferase 2

Genes in the diagram
rmlA, rmlB, rmlD, rhlB, rhlC

Metabolites
(3R)-3-Hydroxyacyl-[acyl-carrier protein] ; [ACP]; [Acyl-carrier protein]; diRL(10:0(3-OH)/12:1(3-OH,5Z)); dTDP-4-dehydro-6-deoxy-D-glucose; dTDP-4-dehydro-β-L-rhamnose; dTDP-D-glucose; dTDP-β-L-rhamnose; Fatty acid; Glucose 1-phosphate; Glucose 6-phosphate; HAA(10:0(3-OH)/12:1(3-OH,5Z)); Hydrogen Ion; Magnesium; monoRL(10:0(3-OH)/12:1(3-OH,5Z)); NAD; NADP; NADPH; Pyrophosphate; Thymidine 5'-triphosphate; Water

References
PMID 16160828, PMID 10521708, PMID 30919102, PMID 28599506